Pathway: Biosynthesis of amino acids - Thermosipho melanesiensis
KEGG pathway tme01230
Organism: Thermosipho melanesiensis (Prokaryotes > Bacteria > Thermotogota > Thermosipho)
Projected from a reference pathway through KEGG orthologs, so not all of it need apply to this organism.
Class: Pathway map

This map presents a modular architecture of the biosynthesis pathways of twenty amino acids, which may be viewed as consisting of the core part and its extensions. The core part is the KEGG module for conversion of three-carbon compounds from glyceraldehyde-3P to pyruvate, together with the pathways around serine and glycine. This KEGG module is the most conserved one in the KEGG MODULE database and is found in almost all the completely sequenced genomes. The extensions are the pathways containing the reaction modules RM001, RM033, RM032, and RM002 for biosynthesis of branched-chain amino acids (left) and basic amino acids (bottom), and the pathways for biosynthesis of histidine and aromatic amino acids (top right). It is interesting to note that the so-called essential amino acids that cannot be synthesized in human and other organisms generally appear in these extensions. Furthermore, the bottom extension of basic amino acids appears to be most divergent containing multiple pathways for lysine biosynthesis and multiple gene sets for arginine biosynthesis.

## Glycolysis, core module involving three-carbon compounds (module M00002, complete in this genome)
1. Glycerone phosphate <=> D-Glyceraldehyde 3-phosphate. D-Glyceraldehyde 3-phosphate <=> Glycerone phosphate (R01015, EC 5.3.1.1). Catalysed by triosephosphate isomerase (TIM): Tmel_1264.
2. D-Glyceraldehyde 3-phosphate <=> 3-Phospho-D-glyceroyl phosphate. D-Glyceraldehyde 3-phosphate + Orthophosphate + NAD+ <=> 3-Phospho-D-glyceroyl phosphate + NADH + H+ (R01061, EC 1.2.1.12). Catalysed by glyceraldehyde 3-phosphate dehydrogenase (phosphorylating): Tmel_1266.
3. 3-Phospho-D-glyceroyl phosphate <=> 3-Phospho-D-glycerate. ATP + 3-Phospho-D-glycerate <=> ADP + 3-Phospho-D-glyceroyl phosphate (R01512, EC 2.7.2.3). Catalysed by phosphoglycerate kinase: Tmel_1265.
4. 3-Phospho-D-glycerate <=> 2-Phospho-D-glycerate. 2-Phospho-D-glycerate <=> 3-Phospho-D-glycerate (R01518, EC 5.4.2.12). Catalysed by 2,3-bisphosphoglycerate-independent phosphoglycerate mutase: Tmel_1409.
5. 2-Phospho-D-glycerate <=> Phosphoenolpyruvate. 2-Phospho-D-glycerate <=> Phosphoenolpyruvate + H2O (R00658, EC 4.2.1.11). Catalysed by enolase 1/2/3: Tmel_0174.
6. Phosphoenolpyruvate => Pyruvate. ATP + Pyruvate <=> ADP + Phosphoenolpyruvate (R00200, EC 2.7.1.40). Catalysed by pyruvate kinase: Tmel_0922.

## Pentose phosphate pathway, non-oxidative phase, fructose-6P => ribose-5P (module M00007, complete in this genome)
1. D-Fructose 6-phosphate + D-Glyceraldehyde 3-phosphate <=> D-Erythrose 4-phosphate + D-Xylulose 5-phosphate (R01067, EC 2.2.1.1). Catalysed by transketolase: Tmel_1753.
2. D-Erythrose 4-phosphate + D-Fructose 6-phosphate <=> Sedoheptulose 7-phosphate + D-Glyceraldehyde 3-phosphate. Sedoheptulose 7-phosphate + D-Glyceraldehyde 3-phosphate <=> D-Erythrose 4-phosphate + D-Fructose 6-phosphate (R08575, EC 2.2.1.2). Catalysed by transaldolase: Tmel_1619.
3. Sedoheptulose 7-phosphate + D-Glyceraldehyde 3-phosphate <=> D-Ribose 5-phosphate + D-Xylulose 5-phosphate (R01641, EC 2.2.1.1). Catalysed by transketolase: Tmel_1753.
4. D-Xylulose 5-phosphate <=> D-Ribulose 5-phosphate. D-Ribulose 5-phosphate <=> D-Xylulose 5-phosphate (R01529, EC 5.1.3.1). Catalysed by ribulose-phosphate 3-epimerase: Tmel_1525.
5. D-Ribulose 5-phosphate <=> D-Ribose 5-phosphate. D-Ribose 5-phosphate <=> D-Ribulose 5-phosphate (R01056, EC 5.3.1.6). Catalysed by ribose 5-phosphate isomerase B: Tmel_1182.

## Cysteine biosynthesis, serine => cysteine (module M00021, complete in this genome)
1. L-Serine => O-Acetyl-L-serine. L-Serine + Acetyl-CoA <=> O-Acetyl-L-serine + CoA (R00586, EC 2.3.1.30). Catalysed by serine O-acetyltransferase: Tmel_1230.
2. O-Acetyl-L-serine + Hydrogen sulfide => L-Cysteine. O-Acetyl-L-serine + Hydrogen sulfide <=> L-Cysteine + Acetate (R00897, EC 2.5.1.47). Catalysed by cysteine synthase: Tmel_1231, Tmel_1729.

## Lysine biosynthesis, acetyl-DAP pathway, aspartate => lysine (module M00525, partly present)
1. L-Aspartate => 4-Phospho-L-aspartate. ATP + L-Aspartate <=> ADP + 4-Phospho-L-aspartate (R00480, EC 2.7.2.4). Catalysed by aspartate kinase: Tmel_0734, Tmel_1878.
2. 4-Phospho-L-aspartate => L-Aspartate 4-semialdehyde. L-Aspartate 4-semialdehyde + Orthophosphate + NADP+ <=> 4-Phospho-L-aspartate + NADPH + H+ (R02291, EC 1.2.1.11). Catalysed by aspartate-semialdehyde dehydrogenase: Tmel_1873.
3. L-Aspartate 4-semialdehyde => (2S,4S)-4-Hydroxy-2,3,4,5-tetrahydrodipicolinate. L-Aspartate 4-semialdehyde + Pyruvate <=> (2S,4S)-4-Hydroxy-2,3,4,5-tetrahydrodipicolinate + H2O (R10147, EC 4.3.3.7). Catalysed by 4-hydroxy-tetrahydrodipicolinate synthase: Tmel_1875.
4. (2S,4S)-4-Hydroxy-2,3,4,5-tetrahydrodipicolinate => 2,3,4,5-Tetrahydrodipicolinate. 2,3,4,5-Tetrahydrodipicolinate + NAD+ + H2O <=> (2S,4S)-4-Hydroxy-2,3,4,5-tetrahydrodipicolinate + NADH + H+ (R04198, EC 1.17.1.8). Catalysed by 4-hydroxy-tetrahydrodipicolinate reductase: Tmel_1876. Alternatively: 2,3,4,5-Tetrahydrodipicolinate + NADP+ + H2O <=> (2S,4S)-4-Hydroxy-2,3,4,5-tetrahydrodipicolinate + NADPH + H+ (R04199, EC 1.17.1.8). Catalysed by 4-hydroxy-tetrahydrodipicolinate reductase: Tmel_1876.
5. 2,3,4,5-Tetrahydrodipicolinate => N-Acetyl-L-2-amino-6-oxopimelate. 2,3,4,5-Tetrahydrodipicolinate + Acetyl-CoA + H2O <=> N-Acetyl-L-2-amino-6-oxopimelate + CoA (R04364, EC 2.3.1.89). Catalysed by tetrahydrodipicolinate N-acetyltransferase: Tmel_1877.
6. N-Acetyl-L-2-amino-6-oxopimelate => N6-Acetyl-LL-2,6-diaminoheptanedioate. Reaction R04467. No gene is listed for this step.
7. N6-Acetyl-LL-2,6-diaminoheptanedioate => LL-2,6-Diaminoheptanedioate. N6-Acetyl-LL-2,6-diaminoheptanedioate + H2O <=> Acetate + LL-2,6-Diaminoheptanedioate (R02733, EC 3.5.1.47). Catalysed by N-acetyldiaminopimelate deacetylase: Tmel_1044.
8. LL-2,6-Diaminoheptanedioate <=> meso-2,6-Diaminoheptanedioate (R02735, EC 5.1.1.7). Catalysed by diaminopimelate epimerase: Tmel_1874.
9. meso-2,6-Diaminoheptanedioate => L-Lysine. meso-2,6-Diaminoheptanedioate <=> L-Lysine + CO2 (R00451, EC 4.1.1.20). Catalysed by diaminopimelate decarboxylase: Tmel_1043.

## Lysine biosynthesis, succinyl-DAP pathway, aspartate => lysine (module M00016, partly present)
1. L-Aspartate => 4-Phospho-L-aspartate. Reaction R00480 (Tmel_0734, Tmel_1878), as in step 1 of module M00525.
2. 4-Phospho-L-aspartate => L-Aspartate 4-semialdehyde. Reaction R02291 (Tmel_1873), as in step 2 of module M00525.
3. L-Aspartate 4-semialdehyde => (2S,4S)-4-Hydroxy-2,3,4,5-tetrahydrodipicolinate. Reaction R10147 (Tmel_1875), as in step 3 of module M00525.
4. (2S,4S)-4-Hydroxy-2,3,4,5-tetrahydrodipicolinate => 2,3,4,5-Tetrahydrodipicolinate. Reaction R04198 (Tmel_1876), as in step 4 of module M00525. Alternatively: Reaction R04199 (Tmel_1876), as in step 4 of module M00525.
5. 2,3,4,5-Tetrahydrodipicolinate => N-Succinyl-2-L-amino-6-oxoheptanedioate. Reaction R04365. No gene is listed for this step.
6. N-Succinyl-2-L-amino-6-oxoheptanedioate => N-Succinyl-LL-2,6-diaminoheptanedioate. N-Succinyl-LL-2,6-diaminoheptanedioate + 2-Oxoglutarate <=> N-Succinyl-2-L-amino-6-oxoheptanedioate + L-Glutamate (R04475, EC 2.6.1.17). Catalysed by acetylornithine/N-succinyldiaminopimelate aminotransferase: Tmel_1879.
7. N-Succinyl-LL-2,6-diaminoheptanedioate => LL-2,6-Diaminoheptanedioate. N-Succinyl-LL-2,6-diaminoheptanedioate + H2O <=> Succinate + LL-2,6-Diaminoheptanedioate (R02734, EC 3.5.1.18). Catalysed by succinyl-diaminopimelate desuccinylase: Tmel_1723, Tmel_1892.
8. LL-2,6-Diaminoheptanedioate => meso-2,6-Diaminoheptanedioate. Reaction R02735 (Tmel_1874), as in step 8 of module M00525.
9. meso-2,6-Diaminoheptanedioate => L-Lysine. Reaction R00451 (Tmel_1043), as in step 9 of module M00525.

## Formaldehyde assimilation, ribulose monophosphate pathway (module M00345, partly present)
1. D-Ribulose 5-phosphate + Formaldehyde <=> D-arabino-Hex-3-ulose 6-phosphate. Reaction R05338. No gene is listed for this step.
2. D-arabino-Hex-3-ulose 6-phosphate <=> D-Fructose 6-phosphate. Reaction R05339. No gene is listed for this step.
3. D-Fructose 6-phosphate <=> D-Fructose 1,6-bisphosphate. ATP + D-Fructose 6-phosphate <=> ADP + D-Fructose 1,6-bisphosphate (R00756, EC 2.7.1.11). Catalysed by 6-phosphofructokinase 1: Tmel_1595; 6-phosphofructokinase 2: Tmel_1834; ATP-dependent phosphofructokinase / diphosphate-dependent phosphofructokinase: Tmel_0806, Tmel_1902.
4. D-Fructose 1,6-bisphosphate <=> D-Glyceraldehyde 3-phosphate. D-Fructose 1,6-bisphosphate <=> Glycerone phosphate + D-Glyceraldehyde 3-phosphate (R01068, EC 4.1.2.13). Catalysed by fructose-bisphosphate aldolase, class II: Tmel_1272.

## Further reactions
3-Methyl-2-oxobutanoic acid <=> L-Valine. L-Valine + 2-Oxoglutarate <=> 3-Methyl-2-oxobutanoic acid + L-Glutamate (R01214, EC 2.6.1.42). Catalysed by branched-chain amino acid aminotransferase: Tmel_0673.
(S)-3-Methyl-2-oxopentanoic acid <=> L-Isoleucine. L-Isoleucine + 2-Oxoglutarate <=> (S)-3-Methyl-2-oxopentanoic acid + L-Glutamate (R02199, EC 2.6.1.42). Catalysed by branched-chain amino acid aminotransferase: Tmel_0673.
L-Cystathionine => L-Homocysteine. L-Cystathionine + H2O <=> L-Homocysteine + Ammonia + Pyruvate (R01286, EC 4.4.1.13). Catalysed by cysteine-S-conjugate beta-lyase: Tmel_1259.
L-Homocysteine => L-Methionine. 5-Methyltetrahydrofolate + L-Homocysteine <=> Tetrahydrofolate + L-Methionine (R00946, EC 2.1.1.13). Catalysed by 5-methyltetrahydrofolate--homocysteine methyltransferase: Tmel_0729.
N-Acetyl-L-glutamate 5-semialdehyde => N-Acetylornithine. N-Acetylornithine + 2-Oxoglutarate <=> N-Acetyl-L-glutamate 5-semialdehyde + L-Glutamate (R02283, EC 2.6.1.11). Catalysed by acetylornithine/N-succinyldiaminopimelate aminotransferase: Tmel_1879.
Shikimate => Shikimate 3-phosphate. ATP + Shikimate <=> ADP + Shikimate 3-phosphate (R02412, EC 2.7.1.71). Catalysed by shikimate kinase: Tmel_0430.
L-Methionine => S-Adenosyl-L-methionine. Orthophosphate + Diphosphate + S-Adenosyl-L-methionine <=> ATP + L-Methionine + H2O (R00177, EC 2.5.1.6). Catalysed by S-adenosylmethionine synthetase: Tmel_1756.
S-Adenosyl-L-homocysteine => S-Ribosyl-L-homocysteine. S-Adenosyl-L-homocysteine + H2O <=> S-Ribosyl-L-homocysteine + Adenine (R00194, EC 3.2.2.9). Catalysed by adenosylhomocysteine nucleosidase: Tmel_0485.
Indoleglycerol phosphate => L-Tryptophan. L-Serine + Indoleglycerol phosphate <=> L-Tryptophan + D-Glyceraldehyde 3-phosphate + H2O (R02722, EC 4.2.1.20). Catalysed by tryptophan synthase beta chain: Tmel_0725.
Carbamoyl phosphate + L-Ornithine => L-Citrulline. Carbamoyl phosphate + L-Ornithine <=> Orthophosphate + L-Citrulline (R01398, EC 2.1.3.3). Catalysed by ornithine carbamoyltransferase: Tmel_1814.
O-Phospho-L-homoserine => L-Threonine. O-Phospho-L-homoserine + H2O <=> L-Threonine + Orthophosphate (R01466, EC 4.2.3.1). Catalysed by threonine synthase: Tmel_1324.
Phenylpyruvate => L-Phenylalanine. L-Phenylalanine + 2-Oxoglutarate <=> Phenylpyruvate + L-Glutamate (R00694, EC 2.6.1.1). Catalysed by aspartate aminotransferase: Tmel_0376, Tmel_1242.
3-(4-Hydroxyphenyl)pyruvate => L-Tyrosine. L-Tyrosine + 2-Oxoglutarate <=> 3-(4-Hydroxyphenyl)pyruvate + L-Glutamate (R00734, EC 2.6.1.1). Catalysed by aspartate aminotransferase: Tmel_0376, Tmel_1242.
D-Ribose 5-phosphate => 5-Phospho-alpha-D-ribose 1-diphosphate. ATP + D-Ribose 5-phosphate <=> AMP + 5-Phospho-alpha-D-ribose 1-diphosphate (R01049, EC 2.7.6.1). Catalysed by ribose-phosphate pyrophosphokinase: Tmel_0161.
L-Histidinol phosphate => L-Histidinol. L-Histidinol phosphate + H2O <=> L-Histidinol + Orthophosphate (R03013, EC 3.1.3.15). Catalysed by histidinol-phosphatase (PHP family): Tmel_0785.
L-Aspartate <=> Oxaloacetate. L-Aspartate + 2-Oxoglutarate <=> Oxaloacetate + L-Glutamate (R00355, EC 2.6.1.1). Catalysed by aspartate aminotransferase: Tmel_0376, Tmel_1242.
L-Aspartate => L-Asparagine. ATP + L-Aspartate + L-Glutamine + H2O <=> AMP + Diphosphate + L-Asparagine + L-Glutamate (R00578, EC 6.3.5.4). Catalysed by asparagine synthase (glutamine-hydrolysing): Tmel_0508.
L-Glutamate => L-Glutamine. ATP + L-Glutamate + Ammonia <=> ADP + Orthophosphate + L-Glutamine (R00253, EC 6.3.1.2). Catalysed by glutamine synthetase: Tmel_0990, Tmel_1635.
L-Glutamine => L-Glutamate. 2 L-Glutamate + NADP+ <=> L-Glutamine + 2-Oxoglutarate + NADPH + H+ (R00114, EC 1.4.1.13). Catalysed by glutamate synthase (NADPH) small chain: Tmel_1138, Tmel_1222.
Glycine <=> L-Serine. 5,10-Methylenetetrahydrofolate + Glycine + H2O <=> Tetrahydrofolate + L-Serine (R00945, EC 2.1.2.1). Catalysed by glycine hydroxymethyltransferase: Tmel_0686.
L-Serine => Pyruvate. L-Serine <=> Pyruvate + Ammonia (R00220, EC 4.3.1.17). Catalysed by L-serine dehydratase: Tmel_0336, Tmel_0337.
O-Phospho-L-serine => L-Cysteine. O-Phospho-L-serine + Hydrogen sulfide <=> L-Cysteine + Orthophosphate (R07274, EC 2.5.1.47). Catalysed by cysteine synthase: Tmel_1231, Tmel_1729.
L-Leucine <=> 4-Methyl-2-oxopentanoate. L-Leucine + 2-Oxoglutarate <=> 4-Methyl-2-oxopentanoate + L-Glutamate (R01090, EC 2.6.1.42). Catalysed by branched-chain amino acid aminotransferase: Tmel_0673.

## Modules complete in this genome
Cysteine biosynthesis, serine => cysteine (M00021)
Glycolysis, core module involving three-carbon compounds (M00002)
PRPP biosynthesis, ribose-5P => PRPP (M00005)
Pentose phosphate pathway, non-oxidative phase, fructose-6P => ribose-5P (M00007)
